(lab-lplawcfs1)-(Lactobacillus_plantarum_WCFS1_includingChargeChemForm).seqplus (SystemsBioinformatics/metadraft): Arginine and proline metabolism
Organism: Lactiplantibacillus plantarum WCFS1
16 reactions and 22 genes.
The model file names no subsystems; reactions are grouped by the subsystem or pathway that their identifiers have in BiGG, VMH, KEGG or MetaCyc, so a group may be only a fragment of its pathway.

1. acetylornithine deacetylase (ACODA), EC 3.5.1.14, 3.5.1.16
   N2 Acetyl L ornithine + H2O => Acetate + L Ornithine  (cytosol)
   Genes: lp_0488

2. ornithine carbamoyltransferase (OCBT), EC 2.1.3.3
   Carbamoyl phosphate + L Ornithine <=> L Citrulline + H + Phosphate  (cytosol)
   Genes: lp_0532

3. argininosuccinate synthase (ARGSS), EC 6.3.4.5
   L Citrulline + L Aspartate + ATP => Diphosphate + N omega L Arginino succinate + H + AMP  (cytosol)
   Genes: lp_0775

4. argininosuccinate lyase (ARGSL), EC 4.3.2.1
   N omega L Arginino succinate <=> Fumarate + L Arginine  (cytosol)
   Genes: lp_0776

5. 4 aminobutyrate transaminase (ABTA), EC 2.6.1.19
   4 Aminobutanoate + 2 Oxoglutarate => L Glutamate + Succinic semialdehyde  (cytosol)
   Genes: lp_1721

6. glutamate 5 kinase (GLU5K), EC 2.7.2.11
   L Glutamate + ATP => ADP + L Glutamate 5 phosphate  (cytosol)
   Genes: lp_0016

7. glutamate 5 semialdehyde dehydrogenase (G5SD), EC 1.2.1.41
   Nicotinamide adenine dinucleotide phosphate reduced + L Glutamate 5 phosphate + H => Phosphate + L Glutamate 5 semialdehyde + Nicotinamide adenine dinucleotide phosphate  (cytosol)
   Genes: lp_0017

8. L glutamate 5 semialdehyde dehydratase spontaneous (G5SADs)
   L Glutamate 5 semialdehyde <=> H2O + H + 1 Pyrroline 5 carboxylate  (cytosol)
   Genes: PROTEIN_ASSOCIATION: SUBSYSTEM: S_PROTEIN_CLASS:

9. 1 pyrroline 5 carboxylate dehydrogenase (P5CD), EC 1.2.1.88, 1.5.1.12
   1 Pyrroline 5 carboxylate + 2 H2O + Nicotinamide adenine dinucleotide => L Glutamate + H + Nicotinamide adenine dinucleotide reduced  (cytosol)
   Genes: PROTEIN_ASSOCIATION: SUBSYSTEM: S_Amino_Acid_MetabolismPROTEIN_CLASS: 1.5.1.12

10. acetylornithine transaminase (ACOTA), EC 2.6.1.11
   N2 Acetyl L ornithine + 2 Oxoglutarate <=> L Glutamate + N Acetyl L glutamate 5 semialdehyde  (cytosol)
   Genes: lp_0531

11. N acetyl g glutamyl phosphate reductase (AGPR), EC 1.2.1.38
   Phosphate + N Acetyl L glutamate 5 semialdehyde + Nicotinamide adenine dinucleotide phosphate <=> Nicotinamide adenine dinucleotide phosphate reduced + H + N Acetyl L glutamyl 5 phosphate  (cytosol)
   Genes: lp_0487 or lp_0528

12. succinate semialdehyde dehydrogenase NADP (SSALy), EC 1.2.1.16, 1.2.1.79
   Succinic semialdehyde + Nicotinamide adenine dinucleotide phosphate + H2O => Nicotinamide adenine dinucleotide phosphate reduced + Succinate + 2 H  (cytosol)
   Genes: lp_3092

13. succinate semialdehyde dehydrogenase NAD (SSALx), EC 1.2.1.16, 1.2.1.24
   Succinic semialdehyde + H2O + Nicotinamide adenine dinucleotide => Succinate + 2 H + Nicotinamide adenine dinucleotide reduced  (cytosol)
   Genes: lp_3092

14. acetylglutamate kinase (ACGK), EC 2.7.2.8
   ATP + N Acetyl L glutamate => ADP + N Acetyl L glutamyl 5 phosphate  (cytosol)
   Genes: lp_0488 or lp_0530

15. carbamoyl phosphate synthase glutamine hydrolysing (CBPS), EC 6.3.5.5
   L Glutamine + H2O + 2 ATP + Bicarbonate => L Glutamate + Phosphate + 2 ADP + Carbamoyl phosphate + 2 H  (cytosol)
   Genes: (lp_0527 and lp_0526) or (lp_2701 and lp_2700)

16. methylthioadenosine nucleosidase (MTAN), EC 3.2.2.16, 3.2.2.9
   H2O + 5 Methylthioadenosine => Adenine + 5 Methylthio D ribose  (cytosol)
   Genes: lp_2181

Genes: lp_0488, PROTEIN_ASSOCIATION:, SUBSYSTEM:, S_PROTEIN_CLASS:, lp_0017, lp_0016, lp_0532, lp_1721, lp_3092, lp_0487, lp_0528, lp_0530, lp_0531, S_Amino_Acid_MetabolismPROTEIN_CLASS:, 1.5.1.12, lp_0775, lp_0527, lp_0526, lp_2701, lp_2700, lp_2181, lp_0776